Valine, leucine, and isoleucine metabolism in an organism or community that the file does not name
Subsystem of CS_bin_20_pep (JianfengLiu1/Biohydrogen_GEMs_iMeta), a genome-scale metabolic model of an organism or community that the file does not name. It holds 17 reactions and 12 genes.
The model file names no subsystems; reactions are grouped by the subsystem or pathway that their identifiers have in BiGG, VMH, KEGG or MetaCyc, so a group may be only a fragment of its pathway.

- H+ + 2 Pyruvate → (S)-2-Acetolactate + CO2 in the cytosol. Acetolactate synthase (EC 2.2.1.6), encoded by CS_bin_20_GM001506 or CS_bin_20_GM001855 or (CS_bin_20_GM001506 and CS_bin_20_GM001854) or (CS_bin_20_GM001854 and CS_bin_20_GM001855).
- (R)-2,3-Dihydroxy-3-methylbutanoate + NADP+ ⇌ (S)-2-Acetolactate + H+ + NADPH in the cytosol. Ketol-acid reductoisomerase (2,3-dihydroxy-3-methylbutanoate) (EC 1.1.1.383, 1.1.1.86), encoded by CS_bin_20_GM001981.
- (R)-2,3-Dihydroxy-3-methylbutanoate → 3-Methyl-2-oxobutanoate + H2O in the cytosol. Dihydroxy-acid dehydratase (2,3-dihydroxy-3-methylbutanoate) (EC 4.2.1.9), encoded by CS_bin_20_GM001834.
- 3-Methyl-2-oxobutanoate + Acetyl-CoA + H2O → 3-Carboxy-3-hydroxy-4-methylpentanoate + CoA + H+ in the cytosol. 2-isopropylmalate synthase (EC 2.3.3.13), encoded by CS_bin_20_GM000936 or CS_bin_20_GM001853.
- 2-Isopropylmaleate + H2O ⇌ 3-Carboxy-3-hydroxy-4-methylpentanoate in the cytosol. 2-isopropylmalate hydratase (EC 4.2.1.33), encoded by CS_bin_20_GM000110 or CS_bin_20_GM002019 or (CS_bin_20_GM000110 and CS_bin_20_GM002019).
- 2-Oxoglutarate + L-Valine ⇌ 3-Methyl-2-oxobutanoate + L-Glutamate in the cytosol. Valine transaminase (EC 2.6.1.42, 2.6.1.6), encoded by CS_bin_20_GM000457.
- 2-Oxoglutarate + L-Isoleucine ⇌ (S)-3-Methyl-2-oxopentanoate + L-Glutamate in the cytosol. Isoleucine transaminase (EC 2.6.1.42), encoded by CS_bin_20_GM000457.
- H2O + L-Isoleucine + NAD+ ⇌ (S)-3-Methyl-2-oxopentanoate + H+ + NADH + Ammonium in the cytosol. Valine dehydrogenase, no gene assigned.
- 2-Oxoglutarate + L-Leucine ⇌ 4-Methyl-2-oxopentanoate + L-Glutamate in the cytosol. Leucine transaminase (EC 2.6.1.42, 2.6.1.6, 2.6.1.67), encoded by CS_bin_20_GM000457.
- 3-Carboxy-2-hydroxy-4-methylpentanoate + NAD+ → 3-Carboxy-4-methyl-2-oxopentanoate + H+ + NADH in the cytosol. 3-isopropylmalate dehydrogenase (EC 1.1.1.85), no gene assigned.
- 3-Carboxy-4-methyl-2-oxopentanoate + H+ → 4-Methyl-2-oxopentanoate + CO2 in the cytosol. 2-Oxo-4-methyl-3-carboxypentanoate decarboxylation (EC 1.1.1.85), spontaneous (no gene).
- 3-Carboxy-2-hydroxy-4-methylpentanoate ⇌ 2-Isopropylmaleate + H2O in the cytosol. 3-isopropylmalate dehydratase (EC 4.2.1.33), encoded by CS_bin_20_GM000110 or CS_bin_20_GM002019 or (CS_bin_20_GM000110 and CS_bin_20_GM002019).
- 3-Methylbutanoic acid + ATP + CoA → AMP + Isovaleryl-CoA + Diphosphate in the cytosol. Isovaleryl CoA synthetase, encoded by CS_bin_20_GM000825.
- L-Threonine → 2-Oxobutanoate + Ammonium in the cytosol. L-threonine deaminase (EC 4.3.1.19), encoded by CS_bin_20_GM000598.
- 2-Oxobutanoate + H+ + Pyruvate → (S)-2-Aceto-2-hydroxybutanoate + CO2 in the cytosol. 2-aceto-2-hydroxybutanoate synthase (EC 2.2.1.6), encoded by CS_bin_20_GM001506 or CS_bin_20_GM001855 or (CS_bin_20_GM001506 and CS_bin_20_GM001854) or (CS_bin_20_GM001854 and CS_bin_20_GM001855).
- (S)-2-Aceto-2-hydroxybutanoate + H+ + NADPH ⇌ (R)-2,3-Dihydroxy-3-methylpentanoate + NADP+ in the cytosol. Ketol-acid reductoisomerase (2-Acetolactate) (EC 1.1.1.86), encoded by CS_bin_20_GM001981.
- (R)-2,3-Dihydroxy-3-methylpentanoate → (S)-3-Methyl-2-oxopentanoate + H2O in the cytosol. Dihydroxy-acid dehydratase (2,3-dihydroxy-3-methylpentanoate) (EC 4.2.1.9), encoded by CS_bin_20_GM001834.